Caulo (uditakankananonononono/mega27-02-virtual-cell): Riboflavin metabolism
Organism: an organism or community that the file does not name
3 reactions and 3 genes.
The model file names no subsystems; reactions are grouped by the subsystem or pathway that their identifiers have in BiGG, VMH, KEGG or MetaCyc, so a group may be only a fragment of its pathway.

1. Acid phosphatase (FMN) (ACP1_FMN), EC 3.1.3.102, 3.1.3.2
   FMN C17H19N4O9P + H2O -> Phosphate + Riboflavin C17H20N4O6  (cytosol)
   Genes: CCNA_02453

2. GTP cyclohydrolase II (GTPCII)
   GTP + 3 H2O -> 2 5 Diamino 6 hydroxy 4 5 phosphoribosylamino pyrimidine + Formate + 2 H+ + Diphosphate  (cytosol)
   Genes: CCNA_00931

3. Diaminohydroxyphosphoribosylaminopyrimidine deaminase (DHPPDA)
   2 5 Diamino 6 hydroxy 4 5 phosphoribosylamino pyrimidine + H2O + H+ -> 5-Amino-6-(5'-phosphoribosylamino)uracil + Ammonium  (cytosol)
   Genes: CCNA_00929

Genes: CCNA_02453, CCNA_00929, CCNA_00931